Pathway: Metabolic pathways - Shewanella sp. JNE2 (part 4 of 8)
KEGG pathway shej01100
Organism: Shewanella sp. JNE2 (Prokaryotes > Bacteria > other Gammaproteobacteria > Shewanella)
Derived from the reference map by orthology, which does not show that the pathway is active here.

[C1-unit interconversion, prokaryotes (module M00140, complete in this genome)]
(3) 5,10-Methenyltetrahydrofolate <=> 10-Formyltetrahydrofolate. 5,10-Methenyltetrahydrofolate + H2O <=> 10-Formyltetrahydrofolate + H+ (R01655, EC 3.5.4.9). Catalysed by methylenetetrahydrofolate dehydrogenase (NADP+) / methenyltetrahydrofolate cyclohydrolase: folD.
(4) 10-Formyltetrahydrofolate <=> Tetrahydrofolate. Tetrahydrofolate + Formate + ATP <=> ADP + Orthophosphate + 10-Formyltetrahydrofolate (R00943, EC 6.3.4.3). Catalysed by formate--tetrahydrofolate ligase: MZ182_17595.

[Histidine degradation, histidine => N-formiminoglutamate => glutamate (module M00045, complete in this genome)]
(1) L-Histidine <=> Urocanate. L-Histidine <=> Urocanate + Ammonia (R01168, EC 4.3.1.3). Catalysed by histidine ammonia-lyase: MZ182_01490, MZ182_12215, hutH (MZ182_19890).
(2) Urocanate <=> 4-Imidazolone-5-propanoate. 4-Imidazolone-5-propanoate <=> Urocanate + H2O (R02914, EC 4.2.1.49). Catalysed by urocanate hydratase: MZ182_19895.
(3) 4-Imidazolone-5-propanoate <=> N-Formimino-L-glutamate. 4-Imidazolone-5-propanoate + H2O <=> N-Formimino-L-glutamate (R02288, EC 3.5.2.7). Catalysed by imidazolonepropionase: hutI (MZ182_19905).
(4) N-Formimino-L-glutamate <=> N-Formyl-L-glutamate. Reaction R02286. No gene is listed for this step.
(5) N-Formyl-L-glutamate <=> L-Glutamate. Reaction R00525. No gene is listed for this step.
Alternative to steps 4-5: N-Formimino-L-glutamate <=> L-Glutamate. N-Formimino-L-glutamate + H2O <=> L-Glutamate + Formamide (R02285, EC 3.5.3.8). Catalysed by formiminoglutamase: MZ182_02210.

[Entner-Doudoroff pathway, glucose-6P => glyceraldehyde-3P + pyruvate (module M00008, complete in this genome)]
(1) beta-D-Glucose 6-phosphate <=> D-Glucono-1,5-lactone 6-phosphate. Reaction R02736 (zwf), as in step 1 of module M00004.
(2) D-Glucono-1,5-lactone 6-phosphate <=> 6-Phospho-D-gluconate. Reaction R02035 (pgl), as in step 2 of module M00004.
(3) 6-Phospho-D-gluconate <=> 2-Dehydro-3-deoxy-6-phospho-D-gluconate. 6-Phospho-D-gluconate <=> 2-Dehydro-3-deoxy-6-phospho-D-gluconate + H2O (R02036, EC 4.2.1.12). Catalysed by phosphogluconate dehydratase: edd (MZ182_09485).
(4) 2-Dehydro-3-deoxy-6-phospho-D-gluconate <=> D-Glyceraldehyde 3-phosphate + Pyruvate (R05605, EC 4.1.2.14). Catalysed by 2-dehydro-3-deoxyphosphogluconate aldolase / (4S)-4-hydroxy-2-oxoglutarate aldolase: MZ182_09490.

[Assimilatory sulfate reduction, sulfate => H2S (module M00176, complete in this genome)]
(1) Sulfate <=> Adenylyl sulfate. ATP + Sulfate <=> Diphosphate + Adenylyl sulfate (R00529, EC 2.7.7.4). Catalysed by sulfate adenylyltransferase subunit 1: cysN (MZ182_16245); sulfate adenylyltransferase subunit 2: cysD (MZ182_16250).
(2) Adenylyl sulfate <=> 3'-Phosphoadenylyl sulfate. ATP + Adenylyl sulfate <=> ADP + 3'-Phosphoadenylyl sulfate (R00509, EC 2.7.1.25). Catalysed by adenylylsulfate kinase: cysC (MZ182_16235).
(3) 3'-Phosphoadenylyl sulfate <=> Sulfite. Thioredoxin + 3'-Phosphoadenylyl sulfate <=> Thioredoxin disulfide + Sulfite + Adenosine 3',5'-bisphosphate (R02021, EC 1.8.4.8). Catalysed by phosphoadenosine phosphosulfate reductase: MZ182_16355.
(4) Sulfite <=> Hydrogen sulfide. Hydrogen sulfide + 3 NADP+ + 3 H2O <=> Sulfite + 3 NADPH + 3 H+ (R00858, EC 1.8.1.2). Catalysed by sulfite reductase (NADPH) flavoprotein alpha-component: MZ182_16365; sulfite reductase (NADPH) hemoprotein beta-component: cysI (MZ182_16360).

[Glycine cleavage system (module M00621, complete in this genome)]
(1) Glycine + Lipoylprotein <=> [Protein]-S8-aminomethyldihydrolipoyllysine + CO2 (R03425, EC 1.4.4.2). Catalysed by glycine cleavage system P protein (glycine dehydrogenase): gcvP (MZ182_17085).
(2) [Protein]-S8-aminomethyldihydrolipoyllysine + Tetrahydrofolate <=> Dihydrolipoylprotein + 5,10-Methylenetetrahydrofolate + Ammonia (R04125, EC 2.1.2.10). Catalysed by glycine cleavage system T protein (aminomethyltransferase): gcvT (MZ182_17095).
(3) Dihydrolipoylprotein <=> Lipoylprotein. Dihydrolipoylprotein + NAD+ <=> Lipoylprotein + NADH + H+ (R03815, EC 1.8.1.4). Catalysed by dihydrolipoyl dehydrogenase: lpdA.
(4) From the substrate of step 2: Glycine + Tetrahydrofolate <=> Ammonia + 5,10-Methylenetetrahydrofolate. Glycine + Tetrahydrofolate + NAD+ <=> 5,10-Methylenetetrahydrofolate + Ammonia + CO2 + NADH + H+ (R01221, EC 1.4.1.27). Catalysed by glycine cleavage system P protein (glycine dehydrogenase): gcvP; dihydrolipoyl dehydrogenase: lpdA; glycine cleavage system T protein (aminomethyltransferase): gcvT; glycine cleavage system H protein: gcvH (MZ182_17090).

[Leucine biosynthesis, 2-oxoisovalerate => 2-oxoisocaproate (module M00432, complete in this genome)]
(1) 3-Methyl-2-oxobutanoic acid + Acetyl-CoA <=> alpha-Isopropylmalate. alpha-Isopropylmalate + CoA <=> Acetyl-CoA + 3-Methyl-2-oxobutanoic acid + H2O (R01213, EC 2.3.3.13). Catalysed by 2-isopropylmalate synthase: leuA (MZ182_01715).
(2) alpha-Isopropylmalate => (2R,3S)-3-Isopropylmalate. alpha-Isopropylmalate <=> 2-Isopropylmaleate + H2O (R03968, EC 4.2.1.33). Catalysed by 3-isopropylmalate/(R)-2-methylmalate dehydratase large subunit: leuC (MZ182_01725); 3-isopropylmalate/(R)-2-methylmalate dehydratase small subunit: leuD (MZ182_01730). Then: (2R,3S)-3-Isopropylmalate <=> 2-Isopropylmaleate + H2O (R04001, EC 4.2.1.33). Catalysed by 3-isopropylmalate/(R)-2-methylmalate dehydratase large subunit: leuC; 3-isopropylmalate/(R)-2-methylmalate dehydratase small subunit: leuD.
(3) (2R,3S)-3-Isopropylmalate <=> 4-Methyl-2-oxopentanoate. (2R,3S)-3-Isopropylmalate + NAD+ <=> (2S)-2-Isopropyl-3-oxosuccinate + NADH + H+ (R04426, EC 1.1.1.85). Catalysed by 3-isopropylmalate dehydrogenase: leuB (MZ182_01720). Then: 4-Methyl-2-oxopentanoate + CO2 <=> (2S)-2-Isopropyl-3-oxosuccinate (R01652). Non-enzymatic.

[dTDP-L-Rha biosynthesis, Glc-1P => dTDP-L-Rha (module M00793, complete in this genome)]
(1) D-Glucose 1-phosphate <=> dTDP-glucose. dTTP + D-Glucose 1-phosphate <=> Diphosphate + dTDP-glucose (R02328, EC 2.7.7.24). Catalysed by glucose-1-phosphate thymidylyltransferase: rfbA (MZ182_12805), rfbA (MZ182_13405).
(2) dTDP-glucose <=> dTDP-4-oxo-6-deoxy-D-glucose. dTDP-glucose <=> dTDP-4-oxo-6-deoxy-D-glucose + H2O (R06513, EC 4.2.1.46). Catalysed by dTDP-glucose 4,6-dehydratase: rfbB (MZ182_12915), rfbB (MZ182_13410).
(3) dTDP-4-oxo-6-deoxy-D-glucose <=> dTDP-4-dehydro-beta-L-rhamnose (R06514, EC 5.1.3.13). Catalysed by dTDP-4-dehydrorhamnose 3,5-epimerase: rfbC (MZ182_00320), rfbC (MZ182_12800), rfbC (MZ182_13395).
(4) dTDP-4-dehydro-beta-L-rhamnose <=> dTDP-L-rhamnose. dTDP-L-rhamnose + NADP+ <=> dTDP-4-dehydro-beta-L-rhamnose + NADPH + H+ (R02777, EC 1.1.1.133). Catalysed by dTDP-4-dehydrorhamnose reductase: rfbD (MZ182_00315), rfbD (MZ182_13400).

[Glycogen biosynthesis, glucose-1P => glycogen/starch (module M00854, complete in this genome)]
(1) D-Glucose 1-phosphate <=> UDP-glucose. UTP + D-Glucose 1-phosphate <=> Diphosphate + UDP-glucose (R00289, EC 2.7.7.9). Catalysed by UTP--glucose-1-phosphate uridylyltransferase: galU (MZ182_06620).
(2) UDP-glucose <=> Amylose. Reaction R00292. No gene is listed for this step.
(3) From the substrate of step 1: D-Glucose 1-phosphate <=> ADP-glucose. ATP + D-Glucose 1-phosphate <=> Diphosphate + ADP-glucose (R00948, EC 2.7.7.27). Catalysed by glucose-1-phosphate adenylyltransferase: glgC (MZ182_05975).
(4) ADP-glucose <=> Amylose. ADP-glucose + Amylose <=> ADP + Amylose (R02421, EC 2.4.1.21). Catalysed by starch synthase: MZ182_05980.
(5) Amylose <=> Starch (R02110, EC 2.4.1.18). Catalysed by 1,4-alpha-glucan branching enzyme: glgB (MZ182_05960).

[Lipoic acid biosynthesis, plants and bacteria, octanoyl-ACP => dihydrolipoyl-E2/H (module M00881, complete in this genome)]
(1) Octanoyl-[acp] <=> [Lipoyl-carrier protein E2]-N6-octanoyl-L-lysine. Octanoyl-[acp] + Lipoyl-carrier protein E2 <=> [Lipoyl-carrier protein E2]-N6-octanoyl-L-lysine + Acyl-carrier protein (R12427, EC 2.3.1.181). Catalysed by lipoyl(octanoyl) transferase: lipB (MZ182_15600).
(2) [Lipoyl-carrier protein E2]-N6-octanoyl-L-lysine <=> Enzyme N6-(dihydrolipoyl)lysine. [Lipoyl-carrier protein E2]-N6-octanoyl-L-lysine + [Fe-S] cluster scaffold protein carrying a [4Fe-4S]2+ cluster + 2 S-Adenosyl-L-methionine + 2 Reduced [2Fe-2S] ferredoxin + 8 H+ <=> Enzyme N6-(dihydrolipoyl)lysine + [Fe-S] cluster scaffold protein + 2 Hydrogen sulfide + 4 Fe2+ + 2 L-Methionine + 2 5'-Deoxyadenosine + 2 Oxidized [2Fe-2S] ferredoxin (R12423, EC 2.8.1.8). Catalysed by lipoyl synthase: lipA (MZ182_15605).
(3) From the substrate of step 1: Octanoyl-[acp] <=> [Glycine cleavage system H]-N6-octanoyl-L-lysine. Octanoyl-[acp] + Glycine cleavage system H <=> [Glycine cleavage system H]-N6-octanoyl-L-lysine + Acyl-carrier protein (R12428, EC 2.3.1.181). Catalysed by lipoyl(octanoyl) transferase: lipB.
(4) [Glycine cleavage system H]-N6-octanoyl-L-lysine <=> Dihydrolipoylprotein. [Glycine cleavage system H]-N6-octanoyl-L-lysine + [Fe-S] cluster scaffold protein carrying a [4Fe-4S]2+ cluster + 2 S-Adenosyl-L-methionine + 2 Reduced [2Fe-2S] ferredoxin + 8 H+ <=> Dihydrolipoylprotein + [Fe-S] cluster scaffold protein + 2 Hydrogen sulfide + 4 Fe2+ + 2 L-Methionine + 2 5'-Deoxyadenosine + 2 Oxidized [2Fe-2S] ferredoxin (R12424, EC 2.8.1.8). Catalysed by lipoyl synthase: lipA.

[UDP-L-FucNAc biosynthesis, UDP-GlcNAc => UDP-L-FucNAc (module M00923, complete in this genome)]
(1) UDP-N-acetyl-alpha-D-glucosamine <=> UDP-2-acetamido-2,6-dideoxy-beta-L-arabino-hexos-4-ulose. UDP-N-acetyl-alpha-D-glucosamine <=> UDP-2-acetamido-2,6-dideoxy-beta-L-arabino-hexos-4-ulose + H2O (R09697, EC 4.2.1.115). Catalysed by UDP-N-acetylglucosamine 4,6-dehydratase: MZ182_13325.
(2) UDP-2-acetamido-2,6-dideoxy-beta-L-arabino-hexos-4-ulose <=> UDP-2-acetamido-2,6-dideoxy-beta-L-lyxo-4-hexulose (R12553, EC 1.1.1.367). Catalysed by UDP-2-acetamido-2,6-beta-L-arabino-hexul-4-ose reductase: MZ182_13320.
(3) UDP-2-acetamido-2,6-dideoxy-beta-L-lyxo-4-hexulose <=> UDP-2-acetamido-2,6-dideoxy-beta-L-talose. UDP-2-acetamido-2,6-dideoxy-beta-L-lyxo-4-hexulose + NADPH + H+ <=> UDP-2-acetamido-2,6-dideoxy-beta-L-talose + NADP+ (R12552, EC 1.1.1.367). Catalysed by UDP-2-acetamido-2,6-beta-L-arabino-hexul-4-ose reductase: MZ182_13320.
(4) UDP-2-acetamido-2,6-dideoxy-beta-L-talose <=> UDP-N-acetyl-beta-L-fucosamine (R10676, EC 5.1.3.28). Catalysed by UDP-N-acetyl-L-fucosamine synthase: wecB (MZ182_13315).

[UDP-MurNAc biosynthesis, anhMurNAc => UDP-MurNAc (module M00996, complete in this genome)]
(1) 1,6-Anhydro-N-acetyl-beta-muramate <=> N-Acetylmuramic acid 6-phosphate. ATP + 1,6-Anhydro-N-acetyl-beta-muramate + H2O <=> ADP + N-Acetylmuramic acid 6-phosphate (R12755, EC 2.7.1.170). Catalysed by anhydro-N-acetylmuramic acid kinase: MZ182_05350.
(2) N-Acetylmuramic acid 6-phosphate <=> N-Acetylmuramate. N-Acetylmuramic acid 6-phosphate + H2O <=> N-Acetylmuramate + Orthophosphate (R11785, EC 3.1.3.105). Catalysed by N-acetyl-D-muramate 6-phosphate phosphatase: MZ182_10380.
(3) N-Acetylmuramate <=> N-Acetylmuramic acid alpha-1-phosphate. N-Acetylmuramate + ATP <=> N-Acetylmuramic acid alpha-1-phosphate + ADP (R11024, EC 2.7.1.221). Catalysed by N-acetylmuramate 1-kinase: MZ182_04655.
(4) N-Acetylmuramic acid alpha-1-phosphate <=> UDP-N-acetylmuramate. N-Acetylmuramic acid alpha-1-phosphate + UTP <=> UDP-N-acetylmuramate + Diphosphate (R11025, EC 2.7.7.99). Catalysed by N-acetyl-alpha-D-muramate 1-phosphate uridylyltransferase: MZ182_04660.

[Serine biosynthesis, glycerate-3P => serine (module M00020, complete in this genome)]
(1) 3-Phospho-D-glycerate <=> 3-Phosphonooxypyruvate. 3-Phospho-D-glycerate + NAD+ <=> 3-Phosphonooxypyruvate + NADH + H+ (R01513, EC 1.1.1.95). Catalysed by D-3-phosphoglycerate dehydrogenase / 2-oxoglutarate reductase: serA (MZ182_16765).
(2) 3-Phosphonooxypyruvate <=> O-Phospho-L-serine. O-Phospho-L-serine + 2-Oxoglutarate <=> 3-Phosphonooxypyruvate + L-Glutamate (R04173, EC 2.6.1.52). Catalysed by phosphoserine aminotransferase: serC.
(3) O-Phospho-L-serine <=> L-Serine. O-Phospho-L-serine + H2O <=> L-Serine + Orthophosphate (R00582, EC 3.1.3.3). Catalysed by phosphoserine phosphatase: serB (MZ182_14790).

[Phenylalanine biosynthesis, chorismate => phenylpyruvate => phenylalanine (module M00024, complete in this genome)]
(1) Chorismate <=> Prephenate (R01715, EC 5.4.99.5). Catalysed by chorismate mutase / prephenate dehydratase: MZ182_05605; chorismate mutase / prephenate dehydrogenase: tyrA (MZ182_05585).
(2) Prephenate <=> Phenylpyruvate. Prephenate <=> Phenylpyruvate + H2O + CO2 (R01373, EC 4.2.1.51). Catalysed by chorismate mutase / prephenate dehydratase: MZ182_05605.
(3) Phenylpyruvate <=> L-Phenylalanine. L-Phenylalanine + 2-Oxoglutarate <=> Phenylpyruvate + L-Glutamate (R00694, EC 2.6.1.1, 2.6.1.57, 2.6.1.9). Catalysed by aspartate aminotransferase: MZ182_10240; histidinol-phosphate aminotransferase: hisC; aromatic-amino-acid transaminase: MZ182_09885.

[Proline biosynthesis, glutamate => proline (module M00015, complete in this genome)]
(1) L-Glutamate <=> L-Glutamyl 5-phosphate. ATP + L-Glutamate <=> ADP + L-Glutamyl 5-phosphate (R00239, EC 2.7.2.11). Catalysed by glutamate 5-kinase: proB (MZ182_15910), proB (MZ182_19880).
(2) L-Glutamyl 5-phosphate <=> L-Glutamate 5-semialdehyde. L-Glutamate 5-semialdehyde + Orthophosphate + NADP+ <=> L-Glutamyl 5-phosphate + NADPH + H+ (R03313, EC 1.2.1.41). Catalysed by glutamate-5-semialdehyde dehydrogenase: MZ182_15905, MZ182_19885.
(3) L-Glutamate 5-semialdehyde <=> (S)-1-Pyrroline-5-carboxylate. L-Glutamate 5-semialdehyde <=> (S)-1-Pyrroline-5-carboxylate + H2O (R03314). Non-enzymatic.
(4) (S)-1-Pyrroline-5-carboxylate <=> L-Proline. L-Proline + NADP+ <=> (S)-1-Pyrroline-5-carboxylate + NADPH + H+ (R01251, EC 1.5.1.2). Catalysed by pyrroline-5-carboxylate reductase: proC (MZ182_14095).

[Phosphatidylethanolamine (PE) biosynthesis, PA => PS => PE (module M00093, complete in this genome)]
(1) Phosphatidate <=> CDP-diacylglycerol. CTP + Phosphatidate <=> Diphosphate + CDP-diacylglycerol (R01799, EC 2.7.7.41). Catalysed by phosphatidate cytidylyltransferase: MZ182_06470.
(2) CDP-diacylglycerol <=> Phosphatidylserine. CDP-diacylglycerol + L-Serine <=> CMP + Phosphatidylserine (R01800, EC 2.7.8.8). Catalysed by CDP-diacylglycerol---serine O-phosphatidyltransferase: pssA (MZ182_10170); CDP-diacylglycerol---serine O-phosphatidyltransferase: pssA (MZ182_04865).
(3) Phosphatidylserine <=> Phosphatidylethanolamine. Phosphatidylserine <=> Phosphatidylethanolamine + CO2 (R02055, EC 4.1.1.65). Catalysed by phosphatidylserine decarboxylase: asd (MZ182_17475).

[Arginine biosynthesis, ornithine => arginine (module M00844, complete in this genome)]
(1) Carbamoyl phosphate + L-Ornithine <=> L-Citrulline. Carbamoyl phosphate + L-Ornithine <=> Orthophosphate + L-Citrulline (R01398, EC 2.1.3.3). Catalysed by ornithine carbamoyltransferase: MZ182_19280.
(2) L-Citrulline + L-Aspartate <=> N-(L-Arginino)succinate. ATP + L-Citrulline + L-Aspartate <=> AMP + Diphosphate + N-(L-Arginino)succinate (R01954, EC 6.3.4.5). Catalysed by argininosuccinate synthase: MZ182_19275.
(3) N-(L-Arginino)succinate <=> L-Arginine + Fumarate. N-(L-Arginino)succinate <=> Fumarate + L-Arginine (R01086, EC 4.3.2.1). Catalysed by argininosuccinate lyase: argH (MZ182_19270).

[Cysteine biosynthesis, serine => cysteine (module M00021, complete in this genome)]
(1) L-Serine <=> O-Acetyl-L-serine. L-Serine + Acetyl-CoA <=> O-Acetyl-L-serine + CoA (R00586, EC 2.3.1.30). Catalysed by serine O-acetyltransferase: cysE (MZ182_10775).
(2) O-Acetyl-L-serine + Hydrogen sulfide <=> L-Cysteine. O-Acetyl-L-serine + Hydrogen sulfide <=> L-Cysteine + Acetate (R00897, EC 2.5.1.47). Catalysed by cysteine synthase: cysK (MZ182_11915).

[Glutathione biosynthesis, glutamate => glutathione (module M00118, complete in this genome)]
(1) L-Glutamate <=> gamma-L-Glutamyl-L-cysteine. ATP + L-Glutamate + L-Cysteine <=> ADP + Orthophosphate + gamma-L-Glutamyl-L-cysteine (R00894, EC 6.3.2.2). Catalysed by glutamate---cysteine ligase: gshA (MZ182_04925).
(2) gamma-L-Glutamyl-L-cysteine <=> Glutathione. ATP + gamma-L-Glutamyl-L-cysteine + Glycine <=> ADP + Orthophosphate + Glutathione (R00497, EC 6.3.2.3). Catalysed by glutathione synthase: gshB (MZ182_16880); glutathione synthase: MZ182_05800.

[Phosphate acetyltransferase-acetate kinase pathway, acetyl-CoA => acetate (module M00579, complete in this genome)]
(1) Acetyl-CoA <=> Acetyl phosphate. Acetyl-CoA + Orthophosphate <=> CoA + Acetyl phosphate (R00230, EC 2.3.1.8). Catalysed by phosphate acetyltransferase: pta (MZ182_11975).
(2) Acetyl phosphate <=> Acetate. ATP + Acetate <=> ADP + Acetyl phosphate (R00315, EC 2.7.2.1). Catalysed by acetate kinase: ackA (MZ182_11970).

[Proline degradation, proline => glutamate (module M00970, complete in this genome)]
(1) L-Proline <=> (S)-1-Pyrroline-5-carboxylate. L-Proline + Quinone <=> (S)-1-Pyrroline-5-carboxylate + Hydroquinone (R01253, EC 1.5.5.2). Catalysed by RHH-type transcriptional regulator, proline utilization regulon repressor / proline dehydrogenase / delta 1-pyrroline-5-carboxylate dehydrogenase: putA (MZ182_16555).
(2) (S)-1-Pyrroline-5-carboxylate <=> L-Glutamate 5-semialdehyde. L-Glutamate 5-semialdehyde <=> (S)-1-Pyrroline-5-carboxylate + H2O (R03314). Non-enzymatic.
(3) L-Glutamate 5-semialdehyde <=> L-Glutamate. L-Glutamate 5-semialdehyde + NADP+ + H2O <=> L-Glutamate + NADPH + H+ (R13148, EC 1.2.1.88). Catalysed by RHH-type transcriptional regulator, proline utilization regulon repressor / proline dehydrogenase / delta 1-pyrroline-5-carboxylate dehydrogenase: putA.

[UDP-Galf biosynthesis, UDP-Glc => UDP-Galf (module M01004, complete in this genome)]
(1) UDP-glucose <=> UDP-alpha-D-galactose (R00291, EC 5.1.3.2). Catalysed by UDP-glucose 4-epimerase: galE (MZ182_06615).
(2) UDP-alpha-D-galactose <=> UDP-alpha-D-galactofuranose (R00505, EC 5.4.99.9). Catalysed by UDP-galactopyranose mutase: glf (MZ182_00300).

[Reductive pentose phosphate cycle (Calvin cycle) (module M00165, partly present)]
(1) CO2 + D-Ribulose 1,5-bisphosphate <=> 3-Phospho-D-glycerate. Reaction R00024. No gene is listed for this step.
(2) 3-Phospho-D-glycerate <=> 3-Phospho-D-glyceroyl phosphate. Reaction R01512 (MZ182_04045), as in step 4 of module M00003.
(3) 3-Phospho-D-glyceroyl phosphate <=> D-Glyceraldehyde 3-phosphate. Reaction R01061 (gap, MZ182_09600), as in step 5 of module M00003.
(4) D-Glyceraldehyde 3-phosphate <=> Glycerone phosphate. Reaction R01015 (tpiA), as in step 6 of module M00003.
(5) D-Glyceraldehyde 3-phosphate + Glycerone phosphate <=> D-Fructose 1,6-bisphosphate. Reaction R01068 (fba), as in step 7 of module M00003.
(6) D-Fructose 1,6-bisphosphate <=> D-Fructose 6-phosphate. Reaction R00762 (MZ182_03045), as in step 8 of module M00003.
(7) D-Fructose 6-phosphate + D-Glyceraldehyde 3-phosphate <=> D-Erythrose 4-phosphate + D-Xylulose 5-phosphate. Reaction R01067 (tkt), as in step 8 of module M00004.
(8) D-Erythrose 4-phosphate + Glycerone phosphate <=> Sedoheptulose 1,7-bisphosphate. Sedoheptulose 1,7-bisphosphate <=> Glycerone phosphate + D-Erythrose 4-phosphate (R01829, EC 4.1.2.13). Catalysed by fructose-bisphosphate aldolase, class II: fba.
(9) From the product of step 7: D-Erythrose 4-phosphate + D-Fructose 6-phosphate <=> Sedoheptulose 7-phosphate + D-Glyceraldehyde 3-phosphate. Reaction R08575 (tal), as in step 7 of module M00004.
(10) From the product of step 8: Sedoheptulose 1,7-bisphosphate <=> Sedoheptulose 7-phosphate. Reaction R01845. No gene is listed for this step.
(11) Sedoheptulose 7-phosphate + D-Glyceraldehyde 3-phosphate <=> D-Ribose 5-phosphate + D-Xylulose 5-phosphate. Reaction R01641 (tkt), as in step 6 of module M00004.
(12) D-Ribose 5-phosphate <=> D-Ribulose 5-phosphate. Reaction R01056 (rpiA), as in step 5 of module M00004.
(13) From the product of step 11: D-Xylulose 5-phosphate <=> D-Ribulose 5-phosphate. Reaction R01529 (rpe), as in step 4 of module M00004.
(14) D-Ribulose 5-phosphate <=> D-Ribulose 1,5-bisphosphate. ATP + D-Ribulose 5-phosphate <=> ADP + D-Ribulose 1,5-bisphosphate (R01523, EC 2.7.1.19). Catalysed by phosphoribulokinase: MZ182_16690.

[Reductive citrate cycle (Arnon-Buchanan cycle) (module M00173, partly present)]
(1) Acetyl-CoA <=> Pyruvate. Reaction R01196 or R10866. No gene is listed for this step.
(2) Pyruvate <=> Phosphoenolpyruvate. ATP + Pyruvate + H2O <=> AMP + Phosphoenolpyruvate + Orthophosphate (R00199, EC 2.7.9.2). Catalysed by pyruvate, water dikinase: ppsA (MZ182_11245).
(3) Phosphoenolpyruvate <=> Oxaloacetate. Orthophosphate + Oxaloacetate <=> H2O + Phosphoenolpyruvate + CO2 (R00345, EC 4.1.1.31). Catalysed by phosphoenolpyruvate carboxylase: ppc (MZ182_19295).
(4) Oxaloacetate <=> (S)-Malate. Reaction R00342 (mdh), as in step 10 of module M00009.
(5) (S)-Malate <=> Fumarate. Reaction R01082 (MZ182_01045, MZ182_09030), as in step 9 of module M00009.
(6) Fumarate <=> Succinate. Reaction R02164 (MZ182_18230, sdhA, MZ182_11385, sdhC, sdhD, frdA, MZ182_01070, frdC, frdD, MZ182_18225, MZ182_18235, MZ182_18240), as in step 8 of module M00009.
(7) Succinate <=> Succinyl-CoA. Reaction R00405 (sucD, sucC), as in step 7 of module M00009.
(8) Succinyl-CoA <=> 2-Oxoglutarate. Reaction R01197. No gene is listed for this step.
(9) 2-Oxoglutarate <=> Isocitrate. Reaction R00267 (MZ182_11180), as in step 3 of module M00009.
(10) Isocitrate <=> cis-Aconitate. Reaction R01900 (acnB), as in step 2 of module M00009.
(11) cis-Aconitate <=> Citrate. Reaction R01325 (acnB), as in step 2 of module M00009.
(12) Citrate <=> (3S)-Citryl-CoA. Reaction R01322. No gene is listed for this step.
(13) (3S)-Citryl-CoA <=> Oxaloacetate + Acetyl-CoA. Reaction R00354. No gene is listed for this step.

[C5 isoprenoid biosynthesis, non-mevalonate pathway (module M00096, partly present)]
(1) D-Glyceraldehyde 3-phosphate + Pyruvate <=> 1-Deoxy-D-xylulose 5-phosphate. Pyruvate + D-Glyceraldehyde 3-phosphate <=> 1-Deoxy-D-xylulose 5-phosphate + CO2 (R05636, EC 2.2.1.7). Catalysed by 1-deoxy-D-xylulose-5-phosphate synthase: dxs (MZ182_06080).
(2) 1-Deoxy-D-xylulose 5-phosphate <=> 2-C-Methyl-D-erythritol 4-phosphate. 2-C-Methyl-D-erythritol 4-phosphate + NADP+ <=> 1-Deoxy-D-xylulose 5-phosphate + NADPH + H+ (R05688, EC 1.1.1.267). Catalysed by 1-deoxy-D-xylulose-5-phosphate reductoisomerase: ispC (MZ182_06475).
(3) 2-C-Methyl-D-erythritol 4-phosphate <=> 4-(Cytidine 5'-diphospho)-2-C-methyl-D-erythritol. 2-C-Methyl-D-erythritol 4-phosphate + CTP <=> 4-(Cytidine 5'-diphospho)-2-C-methyl-D-erythritol + Diphosphate (R05633, EC 2.7.7.60). Catalysed by 2-C-methyl-D-erythritol 4-phosphate cytidylyltransferase: ispD (MZ182_14490).
(4) 4-(Cytidine 5'-diphospho)-2-C-methyl-D-erythritol <=> 2-Phospho-4-(cytidine 5'-diphospho)-2-C-methyl-D-erythritol. 4-(Cytidine 5'-diphospho)-2-C-methyl-D-erythritol + ATP <=> 2-Phospho-4-(cytidine 5'-diphospho)-2-C-methyl-D-erythritol + ADP (R05634, EC 2.7.1.148). Catalysed by 4-diphosphocytidyl-2-C-methyl-D-erythritol kinase: ispE (MZ182_03640).
(5) 2-Phospho-4-(cytidine 5'-diphospho)-2-C-methyl-D-erythritol <=> 2-C-Methyl-D-erythritol 2,4-cyclodiphosphate. 2-Phospho-4-(cytidine 5'-diphospho)-2-C-methyl-D-erythritol <=> 2-C-Methyl-D-erythritol 2,4-cyclodiphosphate + CMP (R05637, EC 4.6.1.12). Catalysed by 2-C-methyl-D-erythritol 2,4-cyclodiphosphate synthase: ispF (MZ182_14485).
(6) 2-C-Methyl-D-erythritol 2,4-cyclodiphosphate <=> 1-Hydroxy-2-methyl-2-butenyl 4-diphosphate. 2-C-Methyl-D-erythritol 2,4-cyclodiphosphate + 2 Reduced ferredoxin <=> 1-Hydroxy-2-methyl-2-butenyl 4-diphosphate + H2O + 2 Oxidized ferredoxin (R08689, EC 1.17.7.1). Catalysed by (E)-4-hydroxy-3-methylbut-2-enyl-diphosphate synthase: ispG (MZ182_13935). Alternatively: 1-Hydroxy-2-methyl-2-butenyl 4-diphosphate + H2O + Oxidized flavodoxin <=> 2-C-Methyl-D-erythritol 2,4-cyclodiphosphate + Reduced flavodoxin (R10859, EC 1.17.7.3). Catalysed by (E)-4-hydroxy-3-methylbut-2-enyl-diphosphate synthase: ispG.
(7) 1-Hydroxy-2-methyl-2-butenyl 4-diphosphate <=> Isopentenyl diphosphate. 1-Hydroxy-2-methyl-2-butenyl 4-diphosphate + 2 Reduced ferredoxin + 2 H+ <=> Isopentenyl diphosphate + 2 Oxidized ferredoxin + H2O (R05884, EC 1.17.7.4). Catalysed by 4-hydroxy-3-methylbut-2-en-1-yl diphosphate reductase: ispH (MZ182_05055).
(8) Isopentenyl diphosphate <=> Dimethylallyl diphosphate. Reaction R01123. No gene is listed for this step.

[Pimeloyl-ACP biosynthesis, BioC-BioH pathway, malonyl-ACP => pimeloyl-ACP (module M00572, partly present)]
(1) Malonyl-[acyl-carrier protein] <=> Malonyl-[acp] methyl ester. S-Adenosyl-L-methionine + Malonyl-[acyl-carrier protein] <=> S-Adenosyl-L-homocysteine + Malonyl-[acp] methyl ester (R09543, EC 2.1.1.197). Catalysed by malonyl-CoA O-methyltransferase: bioC (MZ182_11755).
(2) Malonyl-[acp] methyl ester <=> 3-Ketoglutaryl-[acp] methyl ester. Malonyl-[acp] methyl ester + Malonyl-[acyl-carrier protein] <=> 3-Ketoglutaryl-[acp] methyl ester + CO2 + Acyl-carrier protein (R10115, EC 2.3.1.179, 2.3.1.41). Catalysed by 3-oxoacyl-[acyl-carrier-protein] synthase I: MZ182_01460, fabB; 3-oxoacyl-[acyl-carrier-protein] synthase II: MZ182_01445, fabF.
(3) 3-Ketoglutaryl-[acp] methyl ester <=> 3-Hydroxyglutaryl-[acp] methyl ester. 3-Ketoglutaryl-[acp] methyl ester + NADPH + H+ <=> 3-Hydroxyglutaryl-[acp] methyl ester + NADP+ (R10116, EC 1.1.1.100). Catalysed by 3-oxoacyl-[acyl-carrier protein] reductase: MZ182_01450, MZ182_06710, fabG.
(4) 3-Hydroxyglutaryl-[acp] methyl ester <=> Enoylglutaryl-[acp] methyl ester. 3-Hydroxyglutaryl-[acp] methyl ester <=> Enoylglutaryl-[acp] methyl ester + H2O (R10117, EC 4.2.1.59). Catalysed by 3-hydroxyacyl-[acyl-carrier-protein] dehydratase: fabZ.
(5) Enoylglutaryl-[acp] methyl ester <=> Glutaryl-[acp] methyl ester. Reaction R10118. No gene is listed for this step.
(6) Glutaryl-[acp] methyl ester <=> 3-Ketopimeloyl-[acp] methyl ester. Glutaryl-[acp] methyl ester + Malonyl-[acyl-carrier protein] <=> 3-Ketopimeloyl-[acp] methyl ester + CO2 + Acyl-carrier protein (R10119, EC 2.3.1.179, 2.3.1.41). Catalysed by 3-oxoacyl-[acyl-carrier-protein] synthase I: MZ182_01460, fabB; 3-oxoacyl-[acyl-carrier-protein] synthase II: MZ182_01445, fabF.
(7) 3-Ketopimeloyl-[acp] methyl ester <=> 3-Hydroxypimeloyl-[acp] methyl ester. 3-Ketopimeloyl-[acp] methyl ester + NADPH + H+ <=> 3-Hydroxypimeloyl-[acp] methyl ester + NADP+ (R10120, EC 1.1.1.100). Catalysed by 3-oxoacyl-[acyl-carrier protein] reductase: MZ182_01450, MZ182_06710, fabG.
(8) 3-Hydroxypimeloyl-[acp] methyl ester <=> Enoylpimeloyl-[acp] methyl ester. 3-Hydroxypimeloyl-[acp] methyl ester <=> Enoylpimeloyl-[acp] methyl ester + H2O (R10121, EC 4.2.1.59). Catalysed by 3-hydroxyacyl-[acyl-carrier-protein] dehydratase: fabZ.
(9) Enoylpimeloyl-[acp] methyl ester <=> Pimeloyl-[acyl-carrier protein] methyl ester. Reaction R10122. No gene is listed for this step.
(10) Pimeloyl-[acyl-carrier protein] methyl ester <=> Pimeloyl-[acyl-carrier protein]. Pimeloyl-[acyl-carrier protein] methyl ester + H2O <=> Pimeloyl-[acyl-carrier protein] + Methanol (R09725, EC 3.1.1.85). Catalysed by pimeloyl-[acyl-carrier protein] methyl ester esterase: bioH (MZ182_00570).

[Formaldehyde assimilation, serine pathway (module M00346, partly present)]
(1) Glycine <=> L-Serine. Reaction R00945 (MZ182_14600), as in step 1 of module M00140.
(2) L-Serine <=> Hydroxypyruvate. L-Serine + Glyoxylate <=> Hydroxypyruvate + Glycine (R00588, EC 2.6.1.45). Catalysed by alanine-glyoxylate transaminase / serine-glyoxylate transaminase / serine-pyruvate transaminase: MZ182_18760.
(3) Hydroxypyruvate <=> D-Glycerate. D-Glycerate + NAD+ <=> Hydroxypyruvate + NADH + H+ (R01388, EC 1.1.1.29). Catalysed by glycerate dehydrogenase: MZ182_04675.
(4) D-Glycerate <=> 2-Phospho-D-glycerate. D-Glycerate + ATP <=> 2-Phospho-D-glycerate + ADP (R08572, EC 2.7.1.165). Catalysed by glycerate 2-kinase: MZ182_07065.
(5) 2-Phospho-D-glycerate <=> Phosphoenolpyruvate. Reaction R00658 (eno), as in step 2 of module M00003.
(6) Phosphoenolpyruvate <=> Oxaloacetate. Reaction R00345 (ppc), as in step 3 of module M00173.
(7) Oxaloacetate <=> (S)-Malate. Reaction R00342 (mdh), as in step 10 of module M00009.
(8) (S)-Malate <=> L-Malyl-CoA. Reaction R01256. No gene is listed for this step.
(9) L-Malyl-CoA <=> Glyoxylate. Reaction R00473. No gene is listed for this step.
(10) Glyoxylate <=> Glycine. Reaction R00588 (MZ182_18760), as in step 2 of module M00346.

[Methionine salvage pathway (module M00034, partly present)]
(1) L-Methionine <=> S-Adenosyl-L-methionine. Orthophosphate + Diphosphate + S-Adenosyl-L-methionine <=> ATP + L-Methionine + H2O (R00177, EC 2.5.1.6). Catalysed by S-adenosylmethionine synthetase: metK (MZ182_04030).
(2) S-Adenosyl-L-methionine <=> S-Adenosylmethioninamine. S-Adenosyl-L-methionine + H+ <=> S-Adenosylmethioninamine + CO2 (R00178, EC 4.1.1.50). Catalysed by S-adenosylmethionine decarboxylase: MZ182_08195.
(3) S-Adenosylmethioninamine <=> 5'-Methylthioadenosine. S-Adenosylmethioninamine + Putrescine <=> 5'-Methylthioadenosine + Spermidine (R01920, EC 2.5.1.16). Catalysed by spermidine synthase: MZ182_16505.
(4) 5'-Methylthioadenosine <=> 5-Methylthio-D-ribose. 5'-Methylthioadenosine + H2O <=> Adenine + 5-Methylthio-D-ribose (R01401, EC 3.2.2.9). Catalysed by adenosylhomocysteine nucleosidase: MZ182_05390.
(5) 5-Methylthio-D-ribose <=> S-Methyl-5-thio-D-ribose 1-phosphate. Reaction R04143. No gene is listed for this step.
Alternative to steps 4-5: 5'-Methylthioadenosine <=> S-Methyl-5-thio-D-ribose 1-phosphate. 5'-Methylthioadenosine + Orthophosphate <=> Adenine + S-Methyl-5-thio-D-ribose 1-phosphate (R01402, EC 2.4.2.28). Catalysed by purine-nucleoside/S-methyl-5'-thioadenosine phosphorylase / adenosine deaminase: pgeF (MZ182_04840).
(6) S-Methyl-5-thio-D-ribose 1-phosphate <=> S-Methyl-5-thio-D-ribulose 1-phosphate. Reaction R04420. No gene is listed for this step.
(7) S-Methyl-5-thio-D-ribulose 1-phosphate <=> 2,3-Diketo-5-methylthiopentyl-1-phosphate. Reaction R07392. No gene is listed for this step.
(8) 2,3-Diketo-5-methylthiopentyl-1-phosphate <=> 2-Hydroxy-3-keto-5-methylthiopentenyl-1-phosphate. Reaction R07393. No gene is listed for this step.
(9) 2-Hydroxy-3-keto-5-methylthiopentenyl-1-phosphate <=> 1,2-Dihydroxy-5-(methylthio)pent-1-en-3-one. Reaction R07394. No gene is listed for this step.
Alternative to steps 8-9: 2,3-Diketo-5-methylthiopentyl-1-phosphate <=> 1,2-Dihydroxy-5-(methylthio)pent-1-en-3-one. 2,3-Diketo-5-methylthiopentyl-1-phosphate + H2O <=> 1,2-Dihydroxy-5-(methylthio)pent-1-en-3-one + Orthophosphate (R07395, EC 3.1.3.77). Catalysed by enolase-phosphatase E1: mtnC (MZ182_19950).
(10) 1,2-Dihydroxy-5-(methylthio)pent-1-en-3-one <=> 4-Methylthio-2-oxobutanoic acid. Reaction R07364. No gene is listed for this step.
